Lysine metabolism in Streptococcus pneumoniae NP127
Subsystem of AGORA2 Streptococcus pneumoniae NP127, a genome-scale metabolic model of Streptococcus pneumoniae NP127, version 2.01. It holds 8 reactions and 8 genes.

1. 4-hydroxy-tetrahydrodipicolinate synthase
   L-Aspartate 4-semialdehyde + Pyruvate ⇌ 4-hydroxy-tetrahydrodipicolinate + H2O + H+  (cytosol)
   Genes: 760886.3.1037.peg or 760886.3.1801.peg

2. 4-hydroxy-tetrahydrodipicolinate reductase
   4-hydroxy-tetrahydrodipicolinate + H+ + NADH ⇌ H2O + NAD+ + 2,3,4,5-Tetrahydrodipicolinate  (cytosol)
   Genes: 760886.3.1555.peg

3. L,L-diaminopimelate aminotransferase (irreversible)
   L-glutamate + H2O + H+ + 2,3,4,5-Tetrahydrodipicolinate → LL-2,6-Diaminoheptanedioate + 2-Oxoglutarate  (cytosol)
   Genes: 760886.3.2100.peg

4. Acetyl-L,L-diaminopimelate aminotransferase, EC 2.6.1.-
   2-Oxoglutarate + N6-Acetyl-LL-2,6-diaminoheptanedioate ⇌ N Acetyl L 2 amino 6 oxopimelate + L-glutamate  (cytosol)
   Genes: 760886.3.2099.peg

5. 2,3,4,5-Tetrahydrodipicolinate conversion to L-2-Amino-6-oxopimelate (spontaneous)
   H2O + H+ + 2,3,4,5-Tetrahydrodipicolinate → L-2-Amino-6-oxopimelate  (cytosol)

6. N-acetyl-L,L-diaminopimelate deacetylase irreversible
   H2O + N6-Acetyl-LL-2,6-diaminoheptanedioate → LL-2,6-Diaminoheptanedioate + Acetate  (cytosol)
   Genes: SPAR145_RS13655

7. diaminopimelate decarboxylase, EC 4.1.1.20
   meso-2,6-Diaminoheptanedioate + H+ → CO2 + L-lysine  (cytosol)
   Genes: SPAR145_RS12930

8. lysine decarboxylase, EC 4.1.1.18
   H+ + L-lysine → 1,5-Diaminopentane + CO2  (cytosol)
   Genes: SPAR145_RS07855

Genes: 760886.3.2100.peg, 760886.3.1555.peg, 760886.3.1037.peg, 760886.3.1801.peg, 760886.3.2099.peg, SPAR145_RS13655, SPAR145_RS12930, SPAR145_RS07855